Tryptophan metabolism - Bacillus sp. CRB-7
KEGG pathway bcrb00380
Organism: Bacillus sp. CRB-7
Derived from the reference map by orthology, which does not show that the pathway is active here.
Only part of this genome's gene assignments is listed here.
Class: Metabolism > Amino acid metabolism

Reactions:
- 2-Oxoadipate => Glutaryl-CoA. 2-Oxoadipate + CoA + NAD+ <=> Glutaryl-CoA + CO2 + NADH + H+ (R01933, EC 1.2.1.-). Catalysed by dihydrolipoyl dehydrogenase: lpdA (K8M08_00310), lpdA (K8M08_20205), lpdA (K8M08_21180).
